Pathway: Biosynthesis of unsaturated fatty acids - Lacinutrix sp. 5H-3-7-4
KEGG pathway lan01040
Organism: Lacinutrix sp. 5H-3-7-4 (Prokaryotes > Bacteria > Bacteroidota > Lacinutrix)
Projected from a reference pathway through KEGG orthologs, so not all of it need apply to this organism.
Only part of this genome's gene assignments is listed here.
Class: Metabolism > Lipid metabolism

Reactions:
Octadecanoyl-[acyl-carrier protein] => Oleoyl-[acyl-carrier protein]. Octadecanoyl-[acyl-carrier protein] + 2 Reduced ferredoxin + Oxygen + 2 H+ <=> Oleoyl-[acyl-carrier protein] + 2 Oxidized ferredoxin + 2 H2O (R03370, EC 1.14.19.2). Catalysed by acyl-[acyl-carrier protein] desaturase: Lacal_1133.
Stearoyl-CoA => Oleoyl-CoA. Stearoyl-CoA + 2 Ferrocytochrome b5 + Oxygen + 2 H+ <=> Oleoyl-CoA + 2 Ferricytochrome b5 + 2 H2O (R02222, EC 1.14.19.1). Catalysed by stearoyl-CoA desaturase (Delta-9 desaturase): Lacal_2770.
Palmitoyl-CoA => Palmitoleoyl-CoA. Palmitoyl-CoA + 2 Ferrocytochrome b5 + Oxygen + 2 H+ <=> Palmitoleoyl-CoA + 2 Ferricytochrome b5 + 2 H2O (R12173, EC 1.14.19.1). Catalysed by stearoyl-CoA desaturase (Delta-9 desaturase): Lacal_2770.
